Microbial metabolism in diverse environments - Labrenzia sp. PHM005 (part 1 of 2)
KEGG pathway labp01120
Organism: Labrenzia sp. PHM005 (Prokaryotes > Bacteria > Alphaproteobacteria > Labrenzia)
The steps and any description are KEGG's general ones. This genome's genes are matched to them by orthology.
Class: Pathway map

Pentose phosphate pathway (Pentose phosphate cycle) (module M00004, complete in this genome):
(1) beta-D-Glucose 6-phosphate <=> D-Glucono-1,5-lactone 6-phosphate. beta-D-Glucose 6-phosphate + NADP+ <=> D-Glucono-1,5-lactone 6-phosphate + NADPH + H+ (R02736, EC 1.1.1.363, 1.1.1.49). Catalysed by glucose-6-phosphate 1-dehydrogenase: zwf (FJ695_13150). Alternatively: beta-D-Glucose 6-phosphate + NAD+ <=> D-Glucono-1,5-lactone 6-phosphate + NADH + H+ (R10907, EC 1.1.1.363, 1.1.1.388). Catalysed by glucose-6-phosphate 1-dehydrogenase: zwf; NAD+ dependent glucose-6-phosphate dehydrogenase: FJ695_05645.
(2) D-Glucono-1,5-lactone 6-phosphate <=> 6-Phospho-D-gluconate. D-Glucono-1,5-lactone 6-phosphate + H2O <=> 6-Phospho-D-gluconate (R02035, EC 3.1.1.31). Catalysed by 6-phosphogluconolactonase: FJ695_05695.
(3) 6-Phospho-D-gluconate <=> D-Ribulose 5-phosphate. 6-Phospho-D-gluconate + NADP+ <=> D-Ribulose 5-phosphate + CO2 + NADPH + H+ (R01528, EC 1.1.1.44). Catalysed by 6-phosphogluconate dehydrogenase: gndA (FJ695_08000). Alternatively: 6-Phospho-D-gluconate + NAD+ <=> D-Ribulose 5-phosphate + CO2 + NADH + H+ (R10221, EC 1.1.1.343). Catalysed by 6-phosphogluconate dehydrogenase: gndA.
(4) D-Ribulose 5-phosphate <=> D-Xylulose 5-phosphate (R01529, EC 5.1.3.1). Catalysed by ribulose-phosphate 3-epimerase: FJ695_24110.
(5) From the product of step 3: D-Ribulose 5-phosphate <=> D-Ribose 5-phosphate. D-Ribose 5-phosphate <=> D-Ribulose 5-phosphate (R01056, EC 5.3.1.6). Catalysed by ribose 5-phosphate isomerase A: rpiA (FJ695_20805).
(6) D-Ribose 5-phosphate + D-Xylulose 5-phosphate <=> Sedoheptulose 7-phosphate + D-Glyceraldehyde 3-phosphate. Sedoheptulose 7-phosphate + D-Glyceraldehyde 3-phosphate <=> D-Ribose 5-phosphate + D-Xylulose 5-phosphate (R01641, EC 2.2.1.1). Catalysed by transketolase: tkt (FJ695_07570).
(7) Sedoheptulose 7-phosphate + D-Glyceraldehyde 3-phosphate <=> D-Erythrose 4-phosphate + D-Fructose 6-phosphate (R08575, EC 2.2.1.2). Catalysed by transaldolase: fsa (FJ695_01655).
(8) D-Erythrose 4-phosphate + D-Xylulose 5-phosphate <=> D-Fructose 6-phosphate + D-Glyceraldehyde 3-phosphate. D-Fructose 6-phosphate + D-Glyceraldehyde 3-phosphate <=> D-Erythrose 4-phosphate + D-Xylulose 5-phosphate (R01067, EC 2.2.1.1). Catalysed by transketolase: tkt.
(9) D-Fructose 6-phosphate <=> alpha-D-Glucose 6-phosphate. alpha-D-Glucose 6-phosphate <=> D-Fructose 6-phosphate (R13199, EC 5.3.1.9). Catalysed by glucose-6-phosphate isomerase: FJ695_13125.
(10) alpha-D-Glucose 6-phosphate <=> beta-D-Glucose 6-phosphate (R02739, EC 5.3.1.9). Catalysed by glucose-6-phosphate isomerase: FJ695_13125.

Denitrification, nitrate => nitrogen (module M00529, complete in this genome):
(1) Nitrate <=> Nitrite. Nitrite + Acceptor + H2O <=> Nitrate + Reduced acceptor (R00798, EC 1.7.99.-). Catalysed by assimilatory nitrate reductase catalytic subunit: FJ695_27540; nitrate reductase (cytochrome): napA (FJ695_21015); nitrate reductase (cytochrome), electron transfer subunit: FJ695_21030.
* Alternative to step 1: Nitrate => Nitrite. 2 Ferrocytochrome + Nitrate <=> 2 Ferricytochrome + Nitrite + H2O (R03071, EC 1.9.6.1). Catalysed by nitrate reductase (cytochrome): napA.
(2) Nitrite <=> Nitric oxide. Nitric oxide + H2O + Ferricytochrome c <=> Nitrite + Ferrocytochrome c + H+ (R00783, EC 1.7.2.1). Catalysed by nitrite reductase (NO-forming) / hydroxylamine reductase: FJ695_27625. Alternatively: Nitric oxide + H2O + Oxidized azurin <=> Nitrite + Reduced azurin + H+ (R00785, EC 1.7.2.1). Catalysed by nitrite reductase (NO-forming) / hydroxylamine reductase: FJ695_27625.
(3) Nitric oxide <=> Nitrous oxide. 2 Nitric oxide + 2 Ferrocytochrome c + 2 H+ <=> Nitrous oxide + 2 Ferricytochrome c + H2O (R00294, EC 1.7.2.5). Catalysed by nitric oxide reductase subunit C: FJ695_27620; nitric oxide reductase subunit B: FJ695_27615.
(4) Nitrous oxide <=> Nitrogen. Nitrogen + 2 Ferricytochrome c + H2O <=> Nitrous oxide + 2 Ferrocytochrome c + 2 H+ (R02804, EC 1.7.2.4). Catalysed by nitrous-oxide reductase: nosZ (FJ695_27715).

Entner-Doudoroff pathway, glucose-6P => glyceraldehyde-3P + pyruvate (module M00008, complete in this genome):
(1) beta-D-Glucose 6-phosphate <=> D-Glucono-1,5-lactone 6-phosphate. Reaction R02736 (zwf), as in step 1 of module M00004.
(2) D-Glucono-1,5-lactone 6-phosphate <=> 6-Phospho-D-gluconate. Reaction R02035 (FJ695_05695), as in step 2 of module M00004.
(3) 6-Phospho-D-gluconate <=> 2-Dehydro-3-deoxy-6-phospho-D-gluconate. 6-Phospho-D-gluconate <=> 2-Dehydro-3-deoxy-6-phospho-D-gluconate + H2O (R02036, EC 4.2.1.12). Catalysed by phosphogluconate dehydratase: FJ695_13145.
(4) 2-Dehydro-3-deoxy-6-phospho-D-gluconate <=> D-Glyceraldehyde 3-phosphate + Pyruvate (R05605, EC 4.1.2.14). Catalysed by 2-dehydro-3-deoxyphosphogluconate aldolase / (4S)-4-hydroxy-2-oxoglutarate aldolase: eda (FJ695_13140).

Ectoine degradation, ectoine => aspartate (module M00919, complete in this genome):
(1) Ectoine <=> N(alpha)-Acetyl-L-2,4-diaminobutyrate. Ectoine + H2O <=> N(alpha)-Acetyl-L-2,4-diaminobutyrate (R09800, EC 3.5.4.44). Catalysed by ectoine hydrolase: doeA (FJ695_10260).
(2) N(alpha)-Acetyl-L-2,4-diaminobutyrate <=> L-2,4-Diaminobutanoate. N(alpha)-Acetyl-L-2,4-diaminobutyrate + H2O <=> L-2,4-Diaminobutanoate + Acetate (R09801, EC 3.5.1.125). Catalysed by N2-acetyl-L-2,4-diaminobutanoate deacetylase: doeB (FJ695_10255).
(3) L-2,4-Diaminobutanoate <=> L-Aspartate 4-semialdehyde. L-Glutamate + L-Aspartate 4-semialdehyde <=> 2-Oxoglutarate + L-2,4-Diaminobutanoate (R06977, EC 2.6.1.76). Catalysed by L-2,4-diaminobutyrate transaminase: FJ695_10290.
(4) L-Aspartate 4-semialdehyde <=> L-Aspartate. L-Aspartate 4-semialdehyde + NAD+ + H2O <=> L-Aspartate + NADH + H+ (R09805, EC 1.2.1.-). Catalysed by aspartate-semialdehyde dehydrogenase: FJ695_10285.

Assimilatory nitrate reduction, nitrate => ammonia (module M00531, complete in this genome):
(1) Nitrate <=> Nitrite. Reaction R00798 (FJ695_27540, napA, FJ695_21030), as in step 1 of module M00529.
(2) Nitrite <=> Ammonia. Ammonia + 3 NAD+ + 2 H2O <=> Nitrite + 3 NADH + 3 H+ (R00787, EC 1.7.1.4). Catalysed by nitrite reductase [NAD(P)H] small subunit: nirD (FJ695_27545); nitrite reductase [NAD(P)H] large subunit: FJ695_27550. Alternatively: Ammonia + 3 NADP+ + 2 H2O <=> Nitrite + 3 NADPH + 3 H+ (R00789, EC 1.7.1.4). Catalysed by nitrite reductase [NAD(P)H] small subunit: nirD; nitrite reductase [NAD(P)H] large subunit: FJ695_27550.

CAM (Crassulacean acid metabolism), light (module M00169, complete in this genome):
(1) (S)-Malate <=> Pyruvate + CO2. (S)-Malate + NADP+ <=> Pyruvate + CO2 + NADPH + H+ (R00216, EC 1.1.1.40). Catalysed by malate dehydrogenase (oxaloacetate-decarboxylating)(NADP+): FJ695_04010, FJ695_26130.
(2) Pyruvate <=> Phosphoenolpyruvate. ATP + Pyruvate + Orthophosphate <=> AMP + Phosphoenolpyruvate + Diphosphate (R00206, EC 2.7.9.1). Catalysed by pyruvate, orthophosphate dikinase: FJ695_14635.

Ethylmalonyl pathway (module M00373, partly present):
(1) Acetyl-CoA <=> Acetoacetyl-CoA. 2 Acetyl-CoA <=> CoA + Acetoacetyl-CoA (R00238, EC 2.3.1.9). Catalysed by acetyl-CoA C-acetyltransferase: FJ695_03490, FJ695_03690, FJ695_05410, FJ695_15615, FJ695_17835, FJ695_21865, FJ695_24740, FJ695_24900, FJ695_27330.
(2) Acetoacetyl-CoA <=> (R)-3-Hydroxybutanoyl-CoA. (R)-3-Hydroxybutanoyl-CoA + NADP+ <=> Acetoacetyl-CoA + NADPH + H+ (R01977, EC 1.1.1.36). Catalysed by acetoacetyl-CoA reductase: phbB (FJ695_05415).
(3) (R)-3-Hydroxybutanoyl-CoA <=> Crotonoyl-CoA. (R)-3-Hydroxybutanoyl-CoA <=> Crotonoyl-CoA + H2O (R03027, EC 4.2.1.55). Catalysed by 3-hydroxybutyryl-CoA dehydratase: FJ695_26705.
(4) Crotonoyl-CoA <=> (2S)-Ethylmalonyl-CoA. (2S)-Ethylmalonyl-CoA + NADP+ <=> Crotonoyl-CoA + CO2 + NADPH + H+ (R09291, EC 1.3.1.85). Catalysed by crotonyl-CoA carboxylase/reductase: ccrA (FJ695_06475).
(5) (2S)-Ethylmalonyl-CoA <=> (2R)-Ethylmalonyl-CoA (R09979, EC 5.1.99.1). Catalysed by methylmalonyl-CoA/ethylmalonyl-CoA epimerase: mce (FJ695_16285).
(6) (2R)-Ethylmalonyl-CoA <=> (2S)-Methylsuccinyl-CoA (R09292, EC 5.4.99.63). Catalysed by ethylmalonyl-CoA mutase: FJ695_06480.
(7) (2S)-Methylsuccinyl-CoA <=> 2-Methylfumaryl-CoA. (2S)-Methylsuccinyl-CoA + Electron-transferring flavoprotein <=> 2-Methylfumaryl-CoA + Reduced electron-transferring flavoprotein (R09293, EC 1.3.8.12). Catalysed by (2S)-methylsuccinyl-CoA dehydrogenase: FJ695_06860.
(8) 2-Methylfumaryl-CoA <=> L-erythro-3-Methylmalyl-CoA. L-erythro-3-Methylmalyl-CoA <=> 2-Methylfumaryl-CoA + H2O (R05076, EC 4.2.1.148). Catalysed by 2-methylfumaryl-CoA hydratase: FJ695_06270.
(9) L-erythro-3-Methylmalyl-CoA <=> Propanoyl-CoA + Glyoxylate. Propanoyl-CoA + Glyoxylate <=> L-erythro-3-Methylmalyl-CoA (R00934, EC 4.1.3.24). Catalysed by malyl-CoA/(S)-citramalyl-CoA lyase: FJ695_18280.
(10) Glyoxylate <=> L-Malyl-CoA. L-Malyl-CoA <=> Acetyl-CoA + Glyoxylate (R00473, EC 4.1.3.24). Catalysed by malyl-CoA/(S)-citramalyl-CoA lyase: FJ695_18280.
(11) L-Malyl-CoA <=> (S)-Malate. Reaction R10612. No gene is listed for this step.
(12) From the product of step 9: Propanoyl-CoA <=> (S)-Methylmalonyl-CoA. ATP + Propanoyl-CoA + HCO3- <=> ADP + Orthophosphate + (S)-Methylmalonyl-CoA (R01859, EC 6.4.1.3). Catalysed by propionyl-CoA carboxylase alpha subunit: FJ695_15255; propionyl-CoA carboxylase beta subunit: FJ695_15230.
(13) (S)-Methylmalonyl-CoA <=> (R)-Methylmalonyl-CoA. (R)-Methylmalonyl-CoA <=> (S)-Methylmalonyl-CoA (R02765, EC 5.1.99.1). Catalysed by methylmalonyl-CoA/ethylmalonyl-CoA epimerase: mce.
(14) (R)-Methylmalonyl-CoA <=> Succinyl-CoA (R00833, EC 5.4.99.2). Catalysed by methylmalonyl-CoA mutase: FJ695_14240, scpA (FJ695_14245).

3-Hydroxypropionate bi-cycle (module M00376, partly present):
(1) Acetyl-CoA <=> Malonyl-CoA. ATP + Acetyl-CoA + HCO3- <=> ADP + Orthophosphate + Malonyl-CoA (R00742, EC 6.4.1.2). Catalysed by acetyl-CoA carboxylase, biotin carboxylase subunit: accC (FJ695_15795); acetyl-CoA carboxylase carboxyl transferase subunit alpha: FJ695_06245; acetyl-CoA carboxylase carboxyl transferase subunit beta: FJ695_03890; acetyl-CoA carboxylase biotin carboxyl carrier protein: FJ695_15800.
(2) Malonyl-CoA <=> 3-Oxopropanoate. Reaction R00740. No gene is listed for this step.
(3) 3-Oxopropanoate <=> 3-Hydroxypropanoate. Reaction R09289. No gene is listed for this step.
(4) 3-Hydroxypropanoate <=> 3-Hydroxypropionyl-CoA. Reaction R09286. No gene is listed for this step.
(5) 3-Hydroxypropionyl-CoA <=> Propenoyl-CoA. 3-Hydroxypropionyl-CoA <=> Propenoyl-CoA + H2O (R03045, EC 4.2.1.17). Catalysed by enoyl-CoA hydratase: FJ695_02305; 3-hydroxyacyl-CoA dehydrogenase / enoyl-CoA hydratase / 3-hydroxybutyryl-CoA epimerase: FJ695_24745.
(6) Propenoyl-CoA <=> Propanoyl-CoA. Propanoyl-CoA + NADP+ <=> Propenoyl-CoA + NADPH + H+ (R00919, EC 1.3.1.-). Catalysed by acrylyl-CoA reductase (NADPH): FJ695_04250.
(7) Propanoyl-CoA <=> (S)-Methylmalonyl-CoA. Reaction R01859 (FJ695_15255, FJ695_15230), as in step 12 of module M00373.
(8) (S)-Methylmalonyl-CoA <=> (R)-Methylmalonyl-CoA. Reaction R02765 (mce), as in step 13 of module M00373.
(9) (R)-Methylmalonyl-CoA <=> Succinyl-CoA. Reaction R00833 (FJ695_14240, scpA), as in step 14 of module M00373.
(10) Succinyl-CoA <=> Succinate. Reaction R00406. No gene is listed for this step.
(11) Succinate <=> Fumarate. Quinone + Succinate <=> Hydroquinone + Fumarate (R02164, EC 1.3.5.1). Catalysed by succinate dehydrogenase flavoprotein subunit: FJ695_01895; succinate dehydrogenase iron-sulfur subunit: FJ695_01885; succinate dehydrogenase cytochrome b subunit: sdhC (FJ695_01905); succinate dehydrogenase membrane anchor subunit: sdhD (FJ695_01900).
(12) Fumarate <=> (S)-Malate. (S)-Malate <=> Fumarate + H2O (R01082, EC 4.2.1.2). Catalysed by fumarate hydratase, class I: FJ695_19575; fumarate hydratase, class II: fumC (FJ695_27845).
(13) (S)-Malate <=> L-Malyl-CoA. Reaction R00406. No gene is listed for this step.
(14) L-Malyl-CoA <=> Acetyl-CoA + Glyoxylate. Reaction R00473 (FJ695_18280), as in step 10 of module M00373.
(15) From the product of step 6: Propanoyl-CoA <=> L-erythro-3-Methylmalyl-CoA. Reaction R00934 (FJ695_18280), as in step 9 of module M00373.
(16) L-erythro-3-Methylmalyl-CoA <=> 2-Methylfumaryl-CoA. Reaction R05076 (FJ695_06270), as in step 8 of module M00373.
(17) 2-Methylfumaryl-CoA <=> 3-Methylfumaryl-CoA. Reaction R09283. No gene is listed for this step.
(18) 3-Methylfumaryl-CoA <=> (3S)-Citramalyl-CoA. Reaction R09282. No gene is listed for this step.
(19) (3S)-Citramalyl-CoA <=> Acetyl-CoA + Pyruvate (R00237, EC 4.1.3.25). Catalysed by malyl-CoA/(S)-citramalyl-CoA lyase: FJ695_18280.

Reductive pentose phosphate cycle (Calvin cycle) (module M00165, partly present):
(1) CO2 + D-Ribulose 1,5-bisphosphate <=> 3-Phospho-D-glycerate. Reaction R00024. No gene is listed for this step.
(2) 3-Phospho-D-glycerate <=> 3-Phospho-D-glyceroyl phosphate. ATP + 3-Phospho-D-glycerate <=> ADP + 3-Phospho-D-glyceroyl phosphate (R01512, EC 2.7.2.3). Catalysed by phosphoglycerate kinase: FJ695_07555.
(3) 3-Phospho-D-glyceroyl phosphate <=> D-Glyceraldehyde 3-phosphate. D-Glyceraldehyde 3-phosphate + Orthophosphate + NAD+ <=> 3-Phospho-D-glyceroyl phosphate + NADH + H+ (R01061, EC 1.2.1.12). Catalysed by glyceraldehyde 3-phosphate dehydrogenase (phosphorylating): gap (FJ695_07565), FJ695_14125, FJ695_25420.
(4) D-Glyceraldehyde 3-phosphate <=> Glycerone phosphate (R01015, EC 5.3.1.1). Catalysed by triosephosphate isomerase (TIM): FJ695_19105.
(5) D-Glyceraldehyde 3-phosphate + Glycerone phosphate <=> D-Fructose 1,6-bisphosphate. D-Fructose 1,6-bisphosphate <=> Glycerone phosphate + D-Glyceraldehyde 3-phosphate (R01068, EC 4.1.2.13). Catalysed by fructose-bisphosphate aldolase, class II: FJ695_07545, FJ695_17855.
(6) D-Fructose 1,6-bisphosphate <=> D-Fructose 6-phosphate. D-Fructose 1,6-bisphosphate + H2O <=> D-Fructose 6-phosphate + Orthophosphate (R00762, EC 3.1.3.11). Catalysed by fructose-1,6-bisphosphatase II / sedoheptulose-1,7-bisphosphatase: glpX (FJ695_19285).
(7) D-Fructose 6-phosphate + D-Glyceraldehyde 3-phosphate <=> D-Erythrose 4-phosphate + D-Xylulose 5-phosphate. Reaction R01067 (tkt), as in step 8 of module M00004.
(8) D-Erythrose 4-phosphate + Glycerone phosphate <=> Sedoheptulose 1,7-bisphosphate. Sedoheptulose 1,7-bisphosphate <=> Glycerone phosphate + D-Erythrose 4-phosphate (R01829, EC 4.1.2.13). Catalysed by fructose-bisphosphate aldolase, class II: FJ695_07545, FJ695_17855.
(9) From the product of step 7: D-Erythrose 4-phosphate + D-Fructose 6-phosphate <=> Sedoheptulose 7-phosphate + D-Glyceraldehyde 3-phosphate. Reaction R08575 (fsa), as in step 7 of module M00004.
(10) From the product of step 8: Sedoheptulose 1,7-bisphosphate <=> Sedoheptulose 7-phosphate. Sedoheptulose 1,7-bisphosphate + H2O <=> Sedoheptulose 7-phosphate + Orthophosphate (R01845, EC 3.1.3.11, 3.1.3.37). Catalysed by fructose-1,6-bisphosphatase II / sedoheptulose-1,7-bisphosphatase: glpX.
(11) Sedoheptulose 7-phosphate + D-Glyceraldehyde 3-phosphate <=> D-Ribose 5-phosphate + D-Xylulose 5-phosphate. Reaction R01641 (tkt), as in step 6 of module M00004.
(12) D-Ribose 5-phosphate <=> D-Ribulose 5-phosphate. Reaction R01056 (rpiA), as in step 5 of module M00004.
(13) From the product of step 11: D-Xylulose 5-phosphate <=> D-Ribulose 5-phosphate. Reaction R01529 (FJ695_24110), as in step 4 of module M00004.
(14) D-Ribulose 5-phosphate <=> D-Ribulose 1,5-bisphosphate. Reaction R01523. No gene is listed for this step.

Reductive citrate cycle (Arnon-Buchanan cycle) (module M00173, partly present):
(1) Acetyl-CoA <=> Pyruvate. 2 Reduced ferredoxin + Acetyl-CoA + CO2 + 2 H+ <=> 2 Oxidized ferredoxin + Pyruvate + CoA (R01196, EC 1.2.7.11). Catalysed by 2-oxoglutarate/2-oxoacid ferredoxin oxidoreductase subunit alpha: FJ695_09985; 2-oxoglutarate/2-oxoacid ferredoxin oxidoreductase subunit beta: FJ695_09990.
(2) Pyruvate <=> Phosphoenolpyruvate. Reaction R00206 (FJ695_14635), as in step 2 of module M00169.
(3) Phosphoenolpyruvate <=> Oxaloacetate. Reaction R00345. No gene is listed for this step.
* Alternative to steps 2-3: Pyruvate <=> Oxaloacetate. ATP + Pyruvate + HCO3- <=> ADP + Orthophosphate + Oxaloacetate (R00344, EC 6.4.1.1). Catalysed by pyruvate carboxylase: pyc (FJ695_05770).
(4) Oxaloacetate <=> (S)-Malate. (S)-Malate + NAD+ <=> Oxaloacetate + NADH + H+ (R00342, EC 1.1.1.37). Catalysed by malate dehydrogenase: mdh (FJ695_01750).
(5) (S)-Malate <=> Fumarate. Reaction R01082 (FJ695_19575, fumC), as in step 12 of module M00376.
(6) Fumarate <=> Succinate. Reaction R02164 (FJ695_01895, FJ695_01885, sdhC, sdhD), as in step 11 of module M00376.
(7) Succinate <=> Succinyl-CoA. ATP + Succinate + CoA <=> ADP + Orthophosphate + Succinyl-CoA (R00405, EC 6.2.1.5). Catalysed by succinyl-CoA synthetase alpha subunit: sucD (FJ695_01740); succinyl-CoA synthetase beta subunit: sucC (FJ695_01745).
(8) Succinyl-CoA <=> 2-Oxoglutarate. 2 Reduced ferredoxin + Succinyl-CoA + CO2 + 2 H+ <=> 2 Oxidized ferredoxin + 2-Oxoglutarate + CoA (R01197, EC 1.2.7.11, 1.2.7.3). Catalysed by 2-oxoglutarate/2-oxoacid ferredoxin oxidoreductase subunit alpha: FJ695_09985; 2-oxoglutarate/2-oxoacid ferredoxin oxidoreductase subunit beta: FJ695_09990.
(9) 2-Oxoglutarate <=> Isocitrate. Isocitrate + NADP+ <=> 2-Oxoglutarate + CO2 + NADPH + H+ (R00267, EC 1.1.1.42). Catalysed by isocitrate dehydrogenase: FJ695_13770, FJ695_14040.
(10) Isocitrate <=> cis-Aconitate. Isocitrate <=> cis-Aconitate + H2O (R01900, EC 4.2.1.3). Catalysed by aconitate hydratase 2 / 2-methylisocitrate dehydratase: FJ695_05315.
(11) cis-Aconitate <=> Citrate. Citrate <=> cis-Aconitate + H2O (R01325, EC 4.2.1.3). Catalysed by aconitate hydratase 2 / 2-methylisocitrate dehydratase: FJ695_05315.
(12) Citrate <=> (3S)-Citryl-CoA. Reaction R01322. No gene is listed for this step.
(13) (3S)-Citryl-CoA <=> Oxaloacetate + Acetyl-CoA. Reaction R00354. No gene is listed for this step.

Phenylacetate degradation, phenylaxetate => acetyl-CoA/succinyl-CoA (module M00878, partly present):
(1) Phenylacetic acid <=> Phenylacetyl-CoA. ATP + Phenylacetic acid + CoA <=> AMP + Diphosphate + Phenylacetyl-CoA (R02539, EC 6.2.1.30). Catalysed by phenylacetate-CoA ligase: paaF (FJ695_09045), paaF (FJ695_18710).
(2) Phenylacetyl-CoA <=> 2-(1,2-Epoxy-1,2-dihydrophenyl)acetyl-CoA. Phenylacetyl-CoA + Oxygen + NADPH + H+ <=> 2-(1,2-Epoxy-1,2-dihydrophenyl)acetyl-CoA + H2O + NADP+ (R09838, EC 1.14.13.149). Catalysed by ring-1,2-phenylacetyl-CoA epoxidase subunit PaaA: paaA (FJ695_09005), FJ695_09030; ring-1,2-phenylacetyl-CoA epoxidase subunit PaaB: FJ695_09010; ring-1,2-phenylacetyl-CoA epoxidase subunit PaaC: paaC (FJ695_09015); ring-1,2-phenylacetyl-CoA epoxidase subunit PaaD: paaJ (FJ695_09020); ring-1,2-phenylacetyl-CoA epoxidase subunit PaaE: paaK (FJ695_09025).
(3) 2-(1,2-Epoxy-1,2-dihydrophenyl)acetyl-CoA <=> 2-Oxepin-2(3H)-ylideneacetyl-CoA (R09837, EC 5.3.3.18). Catalysed by 2-(1,2-epoxy-1,2-dihydrophenyl)acetyl-CoA isomerase: FJ695_03495, paaB (FJ695_09055), FJ695_18700, FJ695_21850, FJ695_24975, FJ695_25010.
(4) 2-Oxepin-2(3H)-ylideneacetyl-CoA <=> 3-Oxo-5,6-dehydrosuberyl-CoA semialdehyde. 2-Oxepin-2(3H)-ylideneacetyl-CoA + H2O <=> 3-Oxo-5,6-dehydrosuberyl-CoA semialdehyde (R09836, EC 3.3.2.12). Catalysed by oxepin-CoA hydrolase / 3-oxo-5,6-dehydrosuberyl-CoA semialdehyde dehydrogenase: paaZ (FJ695_09035).
(5) 3-Oxo-5,6-dehydrosuberyl-CoA semialdehyde <=> 3-Oxo-5,6-dehydrosuberyl-CoA. 3-Oxo-5,6-dehydrosuberyl-CoA semialdehyde + NADP+ + H2O <=> 3-Oxo-5,6-dehydrosuberyl-CoA + NADPH + H+ (R09820, EC 1.2.1.91). Catalysed by oxepin-CoA hydrolase / 3-oxo-5,6-dehydrosuberyl-CoA semialdehyde dehydrogenase: paaZ.
(6) 3-Oxo-5,6-dehydrosuberyl-CoA <=> 5-Carboxy-2-pentenoyl-CoA. 3-Oxo-5,6-dehydrosuberyl-CoA + CoA <=> 5-Carboxy-2-pentenoyl-CoA + Acetyl-CoA (R09839, EC 2.3.1.223). Catalysed by 2-(1,2-epoxy-1,2-dihydrophenyl)acetyl-CoA isomerase: FJ695_03495, paaB, FJ695_18700, FJ695_21850, FJ695_24975, FJ695_25010.
(7) 5-Carboxy-2-pentenoyl-CoA <=> (3S)-3-Hydroxyadipyl-CoA. 5-Carboxy-2-pentenoyl-CoA + H2O <=> (3S)-3-Hydroxyadipyl-CoA (R06942, EC 4.2.1.17). Catalysed by enoyl-CoA hydratase: FJ695_02305; 3-hydroxyacyl-CoA dehydrogenase / enoyl-CoA hydratase / 3-hydroxybutyryl-CoA epimerase: FJ695_24745.
(8) (3S)-3-Hydroxyadipyl-CoA <=> 3-Oxoadipyl-CoA. (3S)-3-Hydroxyadipyl-CoA + NAD+ <=> 3-Oxoadipyl-CoA + NADH + H+ (R06941, EC 1.1.1.157, 1.1.1.35). Catalysed by 3-hydroxybutyryl-CoA dehydrogenase: FJ695_05095, FJ695_18650; 3-hydroxyacyl-CoA dehydrogenase / enoyl-CoA hydratase / 3-hydroxybutyryl-CoA epimerase: FJ695_24745.
(9) 3-Oxoadipyl-CoA <=> Succinyl-CoA. Succinyl-CoA + Acetyl-CoA <=> CoA + 3-Oxoadipyl-CoA (R00829, EC 2.3.1.174). Catalysed by 3-oxoadipyl-CoA thiolase: pcaF (FJ695_09000).

Formaldehyde assimilation, serine pathway (module M00346, partly present):
(1) Glycine <=> L-Serine. 5,10-Methylenetetrahydrofolate + Glycine + H2O <=> Tetrahydrofolate + L-Serine (R00945, EC 2.1.2.1). Catalysed by glycine hydroxymethyltransferase: FJ695_10455, FJ695_19370, FJ695_21365.
(2) L-Serine <=> Hydroxypyruvate. L-Serine + Glyoxylate <=> Hydroxypyruvate + Glycine (R00588, EC 2.6.1.45). Catalysed by alanine-glyoxylate transaminase / serine-glyoxylate transaminase / serine-pyruvate transaminase: FJ695_02630, FJ695_09270.
(3) Hydroxypyruvate <=> D-Glycerate. D-Glycerate + NAD+ <=> Hydroxypyruvate + NADH + H+ (R01388, EC 1.1.1.26, 1.1.1.81). Catalysed by glyoxylate reductase: FJ695_04075; glyoxylate/hydroxypyruvate reductase: FJ695_08100.
(4) D-Glycerate <=> 2-Phospho-D-glycerate. D-Glycerate + ATP <=> 2-Phospho-D-glycerate + ADP (R08572, EC 2.7.1.165). Catalysed by glycerate 2-kinase: FJ695_08450.
(5) 2-Phospho-D-glycerate <=> Phosphoenolpyruvate. 2-Phospho-D-glycerate <=> Phosphoenolpyruvate + H2O (R00658, EC 4.2.1.11). Catalysed by enolase 1/2/3: FJ695_18320.
(6) Phosphoenolpyruvate <=> Oxaloacetate. Reaction R00345. No gene is listed for this step.
(7) Oxaloacetate <=> (S)-Malate. Reaction R00342 (mdh), as in step 4 of module M00173.
(8) (S)-Malate <=> L-Malyl-CoA. Reaction R01256. No gene is listed for this step.
(9) L-Malyl-CoA <=> Glyoxylate. Reaction R00473 (FJ695_18280), as in step 10 of module M00373.
(10) Glyoxylate <=> Glycine. Reaction R00588 (FJ695_02630, FJ695_09270), as in step 2 of module M00346.

Assimilatory sulfate reduction, sulfate => H2S (module M00176, partly present):
(1) Sulfate <=> Adenylyl sulfate. ATP + Sulfate <=> Diphosphate + Adenylyl sulfate (R00529, EC 2.7.7.4). Catalysed by bifunctional enzyme CysN/CysC: cysN (FJ695_22855); sulfate adenylyltransferase subunit 2: cysD (FJ695_22860).
(2) Adenylyl sulfate <=> 3'-Phosphoadenylyl sulfate. ATP + Adenylyl sulfate <=> ADP + 3'-Phosphoadenylyl sulfate (R00509, EC 2.7.1.25). Catalysed by bifunctional enzyme CysN/CysC: cysN.
(3) 3'-Phosphoadenylyl sulfate <=> Sulfite. Thioredoxin + 3'-Phosphoadenylyl sulfate <=> Thioredoxin disulfide + Sulfite + Adenosine 3',5'-bisphosphate (R02021, EC 1.8.4.8). Catalysed by phosphoadenosine phosphosulfate reductase: FJ695_27285.
(4) Sulfite <=> Hydrogen sulfide. Hydrogen sulfide + 3 NADP+ + 3 H2O <=> Sulfite + 3 NADPH + 3 H+ (R00858, EC 1.8.1.2). Catalysed by sulfite reductase (NADPH) hemoprotein beta-component: FJ695_27290.

Galacturonate degradation, bacteria, galacturonate => pyruvate + glyceraldehyde-3P (module M00631, partly present):
(1) D-Galacturonate <=> D-Tagaturonate (R01983, EC 5.3.1.12). Catalysed by glucuronate isomerase: uxaC (FJ695_02985).
(2) D-Tagaturonate <=> D-Altronate. Reaction R02555. No gene is listed for this step.
(3) D-Altronate <=> 2-Dehydro-3-deoxy-D-gluconate. D-Altronate <=> 2-Dehydro-3-deoxy-D-gluconate + H2O (R01540, EC 4.2.1.7). Catalysed by altronate dehydratase large subunit: FJ695_23250.
(4) 2-Dehydro-3-deoxy-D-gluconate <=> 2-Dehydro-3-deoxy-6-phospho-D-gluconate. ATP + 2-Dehydro-3-deoxy-D-gluconate <=> ADP + 2-Dehydro-3-deoxy-6-phospho-D-gluconate (R01541, EC 2.7.1.45). Catalysed by 2-dehydro-3-deoxygluconokinase: FJ695_08230, FJ695_09425.
(5) 2-Dehydro-3-deoxy-6-phospho-D-gluconate <=> Pyruvate + D-Glyceraldehyde 3-phosphate. Reaction R05605 (eda), as in step 4 of module M00008.

Dimethylsulfoniopropionate (DMSP) degradation, demethylation pathway, DMSP => methanethiol (module M00990, partly present):
(1) S,S-Dimethyl-beta-propiothetin <=> 3-(Methylthio)propanoate. S,S-Dimethyl-beta-propiothetin + Tetrahydrofolate <=> 3-(Methylthio)propanoate + 5-Methyltetrahydrofolate (R10333, EC 2.1.1.269). Catalysed by dimethylsulfoniopropionate demethylase: FJ695_04260.
(2) 3-(Methylthio)propanoate <=> 3-(Methylthio)propanoyl-CoA. ATP + 3-(Methylthio)propanoate + CoA <=> AMP + Diphosphate + 3-(Methylthio)propanoyl-CoA (R10820, EC 6.2.1.44). Catalysed by 3-(methylthio)propionyl---CoA ligase: FJ695_02595, FJ695_04255, FJ695_07460.
(3) 3-(Methylthio)propanoyl-CoA <=> 3-(Methylthio)acryloyl-CoA. 3-(Methylthio)propanoyl-CoA + Acceptor <=> 3-(Methylthio)acryloyl-CoA + Reduced acceptor (R11130, EC 1.3.99.41). Catalysed by 3-(methylsulfanyl)propanoyl-CoA dehydrogenase: FJ695_24730, FJ695_25675.
(4) 3-(Methylthio)acryloyl-CoA <=> Methanethiol + Acetaldehyde. Reaction R10936. No gene is listed for this step.

Further reactions:
* Crotonoyl-CoA <=> (S)-3-Hydroxybutanoyl-CoA. (S)-3-Hydroxybutanoyl-CoA <=> Crotonoyl-CoA + H2O (R03026, EC 4.2.1.17). Catalysed by enoyl-CoA hydratase: FJ695_02305; 3-hydroxyacyl-CoA dehydrogenase / enoyl-CoA hydratase / 3-hydroxybutyryl-CoA epimerase: FJ695_24745.
* (S)-3-Hydroxybutanoyl-CoA <=> Acetoacetyl-CoA. (S)-3-Hydroxybutanoyl-CoA + NAD+ <=> Acetoacetyl-CoA + NADH + H+ (R01975, EC 1.1.1.35). Catalysed by 3-hydroxyacyl-CoA dehydrogenase / enoyl-CoA hydratase / 3-hydroxybutyryl-CoA epimerase: FJ695_24745; 3-hydroxyacyl-CoA dehydrogenase: FJ695_02560, FJ695_21870.
* 2-Hydroxymuconate <=> gamma-Oxalocrotonate (R03966, EC 5.3.2.6). Catalysed by 4-oxalocrotonate tautomerase: FJ695_26355.
* 2-Hydroxy-5-methyl-cis,cis-muconate <=> 2-Oxo-5-methyl-cis-muconate (R05389, EC 5.3.2.6). Catalysed by 4-oxalocrotonate tautomerase: FJ695_26355.
* Oxaloacetate + Acetyl-CoA <=> Citrate. Citrate + CoA <=> Acetyl-CoA + H2O + Oxaloacetate (R00351, EC 2.3.3.1). Catalysed by citrate synthase: FJ695_04690, FJ695_04695, gltA (FJ695_16430), FJ695_22935.
* Isocitrate <=> Oxalosuccinate. Isocitrate + NADP+ <=> Oxalosuccinate + NADPH + H+ (R01899, EC 1.1.1.42). Catalysed by isocitrate dehydrogenase: FJ695_13770, FJ695_14040.
* Oxalosuccinate <=> 2-Oxoglutarate. Oxalosuccinate <=> 2-Oxoglutarate + CO2 (R00268, EC 1.1.1.42). Catalysed by isocitrate dehydrogenase: FJ695_13770, FJ695_14040.
* 2-Oxoglutarate <=> L-Glutamate. L-Glutamate + NADP+ + H2O <=> 2-Oxoglutarate + Ammonia + NADPH + H+ (R00248, EC 1.4.1.13). Catalysed by glutamate synthase (NADPH) large chain: gltB (FJ695_07275); glutamate synthase (NADPH) small chain: FJ695_07270.
* 5-Oxopentanoate <=> Glutarate. 5-Oxopentanoate + NAD+ + H2O <=> Glutarate + NADH + H+ (R02401, EC 1.2.1.20). Catalysed by succinate-semialdehyde dehydrogenase / glutarate-semialdehyde dehydrogenase: FJ695_09965, FJ695_19525.
* Glutarate <=> Glutaryl-CoA. Glutarate + Succinyl-CoA <=> Glutaryl-CoA + Succinate (R13035, EC 2.8.3.-). Catalysed by glutaryl-CoA transferase: FJ695_01315, FJ695_22370.
* Glutaryl-CoA <=> Crotonoyl-CoA. Glutaryl-CoA + Electron-transferring flavoprotein <=> Crotonoyl-CoA + Reduced electron-transferring flavoprotein + CO2 (R02488, EC 1.3.8.6). Catalysed by glutaryl-CoA dehydrogenase: FJ695_02610.
* D-Lysine <=> 6-Amino-2-oxohexanoate (R13034). Catalysed by D-lysine oxidase: FJ695_24095.
* trans-Cinnamate <=> cis-3-(3-Carboxyethenyl)-3,5-cyclohexadiene-1,2-diol. trans-Cinnamate + Oxygen + NADH + H+ <=> cis-3-(3-Carboxyethenyl)-3,5-cyclohexadiene-1,2-diol + NAD+ (R06783, EC 1.14.12.19). Catalysed by 3-phenylpropionate/trans-cinnamate dioxygenase ferredoxin reductase component: FJ695_06880.
* trans-3-Hydroxycinnamate <=> trans-2,3-Dihydroxycinnamate. trans-3-Hydroxycinnamate + Oxygen + NADH + H+ <=> trans-2,3-Dihydroxycinnamate + H2O + NAD+ (R06787, EC 1.14.13.127). Catalysed by 3-(3-hydroxy-phenyl)propionate hydroxylase: FJ695_15370, FJ695_23325.
* Acetate <=> Acetyl phosphate. ATP + Acetate <=> ADP + Acetyl phosphate (R00315, EC 2.7.2.1). Catalysed by acetate kinase: FJ695_00660, FJ695_09635.
* Acetate <=> Acetyl-CoA. ATP + Acetate + CoA <=> AMP + Diphosphate + Acetyl-CoA (R00235, EC 6.2.1.1). Catalysed by acetyl-CoA synthetase: acs (FJ695_04930), FJ695_06170, FJ695_06775.
* Formate + Tetrahydrofolate <=> 10-Formyltetrahydrofolate. Tetrahydrofolate + Formate + ATP <=> ADP + Orthophosphate + 10-Formyltetrahydrofolate (R00943, EC 6.3.4.3). Catalysed by formate--tetrahydrofolate ligase: FJ695_20910.
* 10-Formyltetrahydrofolate <=> 5,10-Methenyltetrahydrofolate. 5,10-Methenyltetrahydrofolate + H2O <=> 10-Formyltetrahydrofolate + H+ (R01655, EC 3.5.4.9). Catalysed by methylenetetrahydrofolate dehydrogenase (NADP+) / methenyltetrahydrofolate cyclohydrolase: folD (FJ695_19505).
* 5,10-Methenyltetrahydrofolate <=> 5,10-Methylenetetrahydrofolate. 5,10-Methylenetetrahydrofolate + NADP+ <=> 5,10-Methenyltetrahydrofolate + NADPH (R01220, EC 1.5.1.5). Catalysed by methylenetetrahydrofolate dehydrogenase (NADP+) / methenyltetrahydrofolate cyclohydrolase: folD.
* 5,10-Methylenetetrahydrofolate <=> 5-Methyltetrahydrofolate. 5-Methyltetrahydrofolate + NAD+ <=> 5,10-Methylenetetrahydrofolate + NADH + H+ (R07168, EC 1.5.1.54). Catalysed by methylenetetrahydrofolate reductase (NADH): FJ695_20940, metF (FJ695_24030).
* Maleic acid <=> Fumarate (R01087, EC 5.2.1.1). Catalysed by maleate isomerase: FJ695_06525, FJ695_21910.
* (2R)-3-Sulfolactate <=> 3-Sulfopyruvate. (2R)-3-Sulfolactate + NAD+ <=> 3-Sulfopyruvate + NADH + H+ (R07136, EC 1.1.1.37). Catalysed by malate dehydrogenase: mdh.
* D-Galactonate <=> 2-Dehydro-3-deoxy-D-galactonate. D-Galactonate <=> 2-Dehydro-3-deoxy-D-galactonate + H2O (R03033, EC 4.2.1.6). Catalysed by galactonate dehydratase: FJ695_25630.
* L-Aspartate <=> 4-Phospho-L-aspartate. ATP + L-Aspartate <=> ADP + 4-Phospho-L-aspartate (R00480, EC 2.7.2.4). Catalysed by aspartate kinase: FJ695_06980.
* 4-Phospho-L-aspartate <=> L-Aspartate 4-semialdehyde. L-Aspartate 4-semialdehyde + Orthophosphate + NADP+ <=> 4-Phospho-L-aspartate + NADPH + H+ (R02291, EC 1.2.1.11). Catalysed by aspartate-semialdehyde dehydrogenase: FJ695_06520.
* Trimethylamine <=> 2-(Methylthio)ethanesulfonate. Trimethylamine + Coenzyme M <=> 2-(Methylthio)ethanesulfonate + Dimethylamine (R09124, EC 2.1.1.250). Catalysed by trimethylamine---corrinoid protein Co-methyltransferase: FJ695_07955, FJ695_09655, FJ695_17300, FJ695_19490.
* S,S-Dimethyl-beta-propiothetin <=> Dimethyl sulfide + Acrylic acid (R02574, EC 4.4.1.3). Catalysed by dimethylpropiothetin dethiomethylase: FJ695_12150.
* 3-Oxopropanoate <=> Acetyl-CoA. 3-Oxopropanoate + CoA + NAD+ <=> Acetyl-CoA + CO2 + NADH + H+ (R00705, EC 1.2.1.18, 1.2.1.27). Catalysed by malonate-semialdehyde dehydrogenase (acetylating) / methylmalonate-semialdehyde dehydrogenase: FJ695_19895.
* 3-Oxopropanoate <=> Acetyl-CoA. 3-Oxopropanoate + CoA + NADP+ <=> Acetyl-CoA + CO2 + NADPH + H+ (R00706, EC 1.2.1.18). Catalysed by malonate-semialdehyde dehydrogenase (acetylating) / methylmalonate-semialdehyde dehydrogenase: FJ695_19895.
* D-Fructose 6-phosphate <=> D-Fructose 1,6-bisphosphate. ATP + D-Fructose 6-phosphate <=> ADP + D-Fructose 1,6-bisphosphate (R00756, EC 2.7.1.11). Catalysed by 6-phosphofructokinase 2: FJ695_03270; ATP-dependent phosphofructokinase / diphosphate-dependent phosphofructokinase: FJ695_14115.
* Oxaloacetate <=> Phosphoenolpyruvate. ATP + Oxaloacetate <=> ADP + Phosphoenolpyruvate + CO2 (R00341, EC 4.1.1.49). Catalysed by phosphoenolpyruvate carboxykinase (ATP): FJ695_01590.
* 2-Oxo-2,3-dihydrofuran-5-acetate <=> 3-Oxoadipate. 2-Oxo-2,3-dihydrofuran-5-acetate + H2O <=> 3-Oxoadipate (R02991, EC 3.1.1.24). Catalysed by 3-oxoadipate enol-lactonase: pcaD (FJ695_06735).
* Thiosulfate <=> Sulfate. Thiosulfate + 5 H2O + 8 Ferricytochrome c <=> 2 Sulfate + 8 Ferrocytochrome c + 10 H+ (R10151). Catalysed by L-cysteine S-thiosulfotransferase: soxA (FJ695_08785); L-cysteine S-thiosulfotransferase: soxX (FJ695_08800); S-sulfosulfanyl-L-cysteine sulfohydrolase: soxB (FJ695_08780); sulfane dehydrogenase subunit SoxC: soxC (FJ695_08775); sulfur-oxidizing protein SoxY: soxY (FJ695_08795); sulfur-oxidizing protein SoxZ: soxZ (FJ695_08790); S-disulfanyl-L-cysteine oxidoreductase SoxD: FJ695_08770.
* Hydrogen sulfide <=> Sulfur. Hydrogen sulfide + 2 Ferricytochrome c <=> Sulfur + 2 Ferrocytochrome c + 2 H+ (R09499, EC 1.8.2.3). Catalysed by sulfide dehydrogenase [flavocytochrome c] flavoprotein chain: FJ695_08760.
* (Z)-But-2-ene-1,2,3-tricarboxylate <=> (2S,3R)-3-Hydroxybutane-1,2,3-tricarboxylate. (2S,3R)-3-Hydroxybutane-1,2,3-tricarboxylate <=> (Z)-But-2-ene-1,2,3-tricarboxylate + H2O (R04425, EC 4.2.1.99). Catalysed by aconitate hydratase 2 / 2-methylisocitrate dehydratase: FJ695_05315.
* Acetaldehyde <=> Acetate. Acetaldehyde + NAD+ + H2O <=> Acetate + NADH + H+ (R00710, EC 1.2.1.3). Catalysed by aldehyde dehydrogenase (NAD+): FJ695_03235, FJ695_08850, FJ695_16860, FJ695_25380, FJ695_25625.
* Acetate <=> Acetyl-CoA. ATP + Acetate + CoA <=> ADP + Acetyl-CoA + Orthophosphate (R00229, EC 6.2.1.13). Catalysed by acetate---CoA ligase (ADP-forming): FJ695_03505.
* Glycolate <=> Glyoxylate. Glycolate + NADP+ <=> Glyoxylate + NADPH + H+ (R00465, EC 1.1.1.79). Catalysed by glyoxylate/hydroxypyruvate reductase: FJ695_08100.
* Glycolate <=> Glyoxylate. Glycolate + Oxygen <=> Glyoxylate + Hydrogen peroxide (R00475, EC 1.1.3.15). Catalysed by glycolate dehydrogenase FAD-linked subunit: FJ695_26925; glycolate dehydrogenase FAD-binding subunit: glcE (FJ695_26920); glycolate dehydrogenase iron-sulfur subunit: glcF (FJ695_26915).
* Glycolate <=> Glyoxylate. Glycolate + Acceptor <=> Glyoxylate + Reduced acceptor (R00476, EC 1.1.99.14). Catalysed by glycolate dehydrogenase FAD-linked subunit: FJ695_26925; glycolate dehydrogenase FAD-binding subunit: glcE; glycolate dehydrogenase iron-sulfur subunit: glcF.
* Glycolate <=> Glyoxylate. Glycolate + NAD+ <=> Glyoxylate + NADH + H+ (R00717, EC 1.1.1.26). Catalysed by glyoxylate reductase: FJ695_04075.
* Fumarate + Acetoacetate <=> 4-Fumarylacetoacetate. Acetoacetate + Fumarate <=> 4-Fumarylacetoacetate + H2O (R01364, EC 3.7.1.2). Catalysed by fumarylacetoacetate (FAA) hydrolase: FJ695_23340.
* (S)-Malate <=> Glyoxylate. (S)-Malate + CoA <=> Acetyl-CoA + H2O + Glyoxylate (R00472, EC 2.3.3.9). Catalysed by malate synthase: FJ695_25655.
* Pyruvate <=> Phosphoenolpyruvate. ATP + Pyruvate <=> ADP + Phosphoenolpyruvate (R00200, EC 2.7.1.40). Catalysed by pyruvate kinase: pyk (FJ695_07350).
* Phosphonoacetaldehyde <=> Acetaldehyde. Phosphonoacetaldehyde + H2O <=> Acetaldehyde + Orthophosphate (R00747, EC 3.11.1.1). Catalysed by phosphonoacetaldehyde hydrolase: FJ695_14865.
* Pyruvate <=> Acetyl-CoA. Pyruvate + CoA + NAD+ <=> Acetyl-CoA + CO2 + NADH + H+ (R00209, EC 1.2.1.104). Catalysed by pyruvate dehydrogenase E1 component subunit alpha: pdhA (FJ695_18990); pyruvate dehydrogenase E1 component subunit beta: FJ695_18985; pyruvate dehydrogenase E1 component: FJ695_14100; dihydrolipoyl dehydrogenase: FJ695_01715, lpdA (FJ695_10150), lpdA (FJ695_10450), lpdA (FJ695_18975); pyruvate dehydrogenase E2 component (dihydrolipoyllysine-residue acetyltransferase): FJ695_18980.
* Pyruvate + Succinate semialdehyde <=> 2,4-Dihydroxyhept-2-enedioate. Succinate semialdehyde + Pyruvate <=> 2,4-Dihydroxyhept-2-enedioate (R01647, EC 4.1.2.52). Catalysed by 4-hydroxy-2-oxoheptanedioate aldolase: FJ695_14210.
